ATP biosynthesis in an organism or community that the file does not name
Subsystem of C_symbiosum (DriesClose/Validation-PaRMMoSaHN), a genome-scale metabolic model of an organism or community that the file does not name. It holds 3 reactions and 24 genes.

reaction | equation | compartment | EC | gene rule | PMID
rxn00062_c0: ATP phosphohydrolase (protein-secreting) | H2O + ATP -> Phosphate + H+ + ADP | cytosol | 7.1.2.2, 3.6.3.14 | ((NOEMGP_14050 or NOEMGP_15090 or NOEMGP_17250) and (NOEMGP_17260 or NOEMGP_20690)) or NOEMGP_01070 or NOEMGP_04940 or NOEMGP_04945 or NOEMGP_05380 or NOEMGP_05385 or NOEMGP_06545 or NOEMGP_06730 or NOEMGP_08180 or NOEMGP_08330 or NOEMGP_09360 or NOEMGP_10235 or NOEMGP_11390 or NOEMGP_11760 or NOEMGP_11965 or NOEMGP_14830 or NOEMGP_15755 or NOEMGP_16685 or NOEMGP_17965 or NOEMGP_21585 | -
rxn08173_c0: F(1)-ATPase | Phosphate [cytosol] + ADP [cytosol] + 4 H+ [extracellular space] -> H2O [cytosol] + 3 H+ [cytosol] + ATP [cytosol] | several | 7.1.2.2, 3.6.3.14 | (NOEMGP_14050 or NOEMGP_15090 or NOEMGP_17250) and (NOEMGP_17260 or NOEMGP_20690) | -
rxn13766_c0: ATP synthase (three protons for one ATP) | H2O [cytosol] + 2 H+ [cytosol] + ATP [cytosol] -> Phosphate [cytosol] + ADP [cytosol] + 3 H+ [extracellular space] | several | 7.1.2.2, 3.6.3.14 | (NOEMGP_14050 or NOEMGP_15090 or NOEMGP_17250) and (NOEMGP_17260 or NOEMGP_20690) | -